Cardiolipin Biosynthesis CL(18:1(9Z)/16:0/18:4(6Z,9Z,12Z,15Z)/20:4(5Z,8Z,11Z,14Z)) (SMP0214129)

Organism: Homo sapiens
Category: Metabolite Pathway / Metabolic

Description:
Cardiolipin (CL) is an important component of the inner mitochondrial membrane where it constitutes about 20% of the total lipid composition. It is essential for the optimal function of numerous enzymes that are involved in mitochondrial energy metabolism (Wikipedia). Cardiolipin biosynthesis occurs mainly in the mitochondria, but there also exists an alternative synthesis route for CDP-diacylglycerol that takes place in the endoplasmic reticulum. This second route may supplement this pathway. All membrane-localized enzymes are coloured dark green in the image. First, dihydroxyacetone phosphate (or glycerone phosphate) from glycolysis is used by the cytosolic enzyme glycerol-3-phosphate dehydrogenase [NAD(+)] to synthesize sn-glycerol 3-phosphate. Second, the mitochondrial outer membrane enzyme glycerol-3-phosphate acyltransferase esterifies an acyl-group to the sn-1 position of sn-glycerol 3-phosphate to form 1-acyl-sn-glycerol 3-phosphate (lysophosphatidic acid or LPA). Third, the enzyme 1-acyl-sn-glycerol-3-phosphate acyltransferase converts LPA into phosphatidic acid (PA or 1,2-diacyl-sn-glycerol 3-phosphate) by esterifying an acyl-group to the sn-2 position of the glycerol backbone. PA is then transferred to the inner mitochondrial membrane to continue cardiolipin synthesis. Fourth, magnesium-dependent phosphatidate cytidylyltransferase catalyzes the conversion of PA into CDP-diacylglycerol. Fifth, CDP-diacylglycerol--glycerol-3-phosphate 3-phosphatidyltransferase synthesizes phosphatidylglycerophosphate (PGP). Sixth, phosphatidylglycerophosphatase and protein-tyrosine phosphatase dephosphorylates PGP to form phosphatidylglycerol (PG). Last, cardiolipin synthase catalyzes the synthesis of cardiolipin by transferring a phosphatidyl group from a second CDP-diacylglycerol to PG. It requires a divalent metal cation cofactor.

Proteins:
Glycerol-3-phosphate dehydrogenase [NAD(+)], cytoplasmic (GPD1, P21695); 1-Acyl-sn-glycerol-3-phosphate acyltransferase epsilon (AGPAT5, Q9NUQ2); Phosphatidate cytidylyltransferase 2 (CDS2, O95674); CDP-diacylglycerol--glycerol-3-phosphate 3-phosphatidyltransferase, mitochondrial (PGS1, Q32NB8); Phosphatidylglycerophosphatase and protein-tyrosine phosphatase 1 (PTPMT1, Q8WUK0); Cardiolipin synthase (CRLS1, Q9UJA2); Glycerol-3-phosphate acyltransferase

Genes in the diagram:
GPAM

Metabolites:
CDP-DG(18:1(9Z)/16:0); Coenzyme A; Cytidine monophosphate; Cytidine triphosphate; Dihydroxyacetone phosphate; Glycerol 3-phosphate; Hydrogen Ion; LysoPA(18:1(9Z)/0:0); NAD; NADH; Oleoyl-CoA; PA(18:1(9Z)/16:0); PG(16:0/16:0); PGP(18:1(9Z)/16:0); Phosphate; Pyrophosphate; Water

Reactions among these elements:
1. Cytidine triphosphate + PA(18:1(9Z)/16:0) => Pyrophosphate + CDP-DG(18:1(9Z)/16:0); catalysed by Phosphatidate cytidylyltransferase 2 (CDS2)
2. Dihydroxyacetone phosphate + NADH => Glycerol 3-phosphate + NAD; catalysed by Glycerol-3-phosphate dehydrogenase [NAD(+)], cytoplasmic (GPD1)
3. CDP-DG(18:1(9Z)/16:0) + Glycerol 3-phosphate => PGP(18:1(9Z)/16:0) + Cytidine monophosphate; catalysed by CDP-diacylglycerol--glycerol-3-phosphate 3-phosphatidyltransferase, mitochondrial (PGS1)
4. Oleoyl-CoA + Glycerol 3-phosphate => Coenzyme A + LysoPA(18:1(9Z)/0:0); catalysed by Glycerol-3-phosphate acyltransferase (GPAM), glycerol-3-phosphate acyltransferase

References:
PMID 16678169, PMID 21173190, PMID 22409430, PMID 16460752, PMID 24549054, PMID 7772607, PMID 14702039, PMID 17974005